eciSM966 (ecModels, model): Reactions with no subsystem (part 1 of 2)
Organism: an organism that the file does not name
716 reactions and 691 genes.

1. prot_A0A1L7LMC3_exchange
   → prot_A0A1L7LMC3  (cytoplasm)
   Genes: KLMA_90012

2. prot_W0T294_exchange
   → prot_W0T294  (cytoplasm)
   Genes: HIS4

3. prot_W0T2B8_exchange
   → prot_W0T2B8  (cytoplasm)
   Genes: MET2

4. prot_W0T2F2_exchange
   → prot_W0T2F2  (cytoplasm)
   Genes: COQ6

5. prot_W0T2K0_exchange
   → prot_W0T2K0  (cytoplasm)
   Genes: CHA1

6. prot_W0T2P5_exchange
   → prot_W0T2P5  (cytoplasm)
   Genes: SER1

7. prot_W0T2R0_exchange
   → prot_W0T2R0  (cytoplasm)
   Genes: LPP1

8. prot_W0T2S9_exchange
   → prot_W0T2S9  (cytoplasm)
   Genes: PLB

9. prot_W0T2U3_exchange
   → prot_W0T2U3  (cytoplasm)
   Genes: PIK1

10. prot_W0T2W9_exchange
   → prot_W0T2W9  (cytoplasm)
   Genes: KLMA_10305

11. prot_W0T2Z0_exchange
   → prot_W0T2Z0  (cytoplasm)
   Genes: ACO2a

12. prot_W0T302_exchange
   → prot_W0T302  (cytoplasm)
   Genes: COQ3

13. prot_W0T382_exchange
   → prot_W0T382  (cytoplasm)
   Genes: KLMA_10435

14. prot_W0T3A2_exchange
   → prot_W0T3A2  (cytoplasm)
   Genes: MET8

15. prot_W0T3B0_exchange
   → prot_W0T3B0  (cytoplasm)
   Genes: PYC2

16. prot_W0T3E2_exchange
   → prot_W0T3E2  (cytoplasm)
   Genes: ADE4

17. prot_W0T3G4_exchange
   → prot_W0T3G4  (cytoplasm)
   Genes: ERG8

18. prot_W0T3H5_exchange
   → prot_W0T3H5  (cytoplasm)
   Genes: PGK

19. prot_W0T3I1_exchange
   → prot_W0T3I1  (cytoplasm)
   Genes: HGT1

20. prot_W0T3K1_exchange
   → prot_W0T3K1  (cytoplasm)
   Genes: TIM17

21. prot_W0T3M6_exchange
   → prot_W0T3M6  (cytoplasm)
   Genes: SET2

22. prot_W0T3N4_exchange
   → prot_W0T3N4  (cytoplasm)
   Genes: CAB1

23. prot_W0T3P9_exchange
   → prot_W0T3P9  (cytoplasm)
   Genes: GLK1

24. prot_W0T3S7_exchange
   → prot_W0T3S7  (cytoplasm)
   Genes: ARG4

25. prot_W0T3V0_exchange
   → prot_W0T3V0  (cytoplasm)
   Genes: CDR4

26. prot_W0T3V9_exchange
   → prot_W0T3V9  (cytoplasm)
   Genes: GND1

27. prot_W0T3X2_exchange
   → prot_W0T3X2  (cytoplasm)
   Genes: MES1

28. prot_W0T3X7_exchange
   → prot_W0T3X7  (cytoplasm)
   Genes: FOL1

29. prot_W0T3X8_exchange
   → prot_W0T3X8  (cytoplasm)
   Genes: FOL2

30. prot_W0T3Y2_exchange
   → prot_W0T3Y2  (cytoplasm)
   Genes: HER2

31. prot_W0T3Y7_exchange
   → prot_W0T3Y7  (cytoplasm)
   Genes: LCB1

32. prot_W0T3Y8_exchange
   → prot_W0T3Y8  (cytoplasm)
   Genes: DPS1

33. prot_W0T3Z8_exchange
   → prot_W0T3Z8  (cytoplasm)
   Genes: TGL3

34. prot_W0T403_exchange
   → prot_W0T403  (cytoplasm)
   Genes: FAU1

35. prot_W0T423_exchange
   → prot_W0T423  (cytoplasm)
   Genes: UTR4

36. prot_W0T427_exchange
   → prot_W0T427  (cytoplasm)
   Genes: SPF1

37. prot_W0T443_exchange
   → prot_W0T443  (cytoplasm)
   Genes: FUR1

38. prot_W0T453_exchange
   → prot_W0T453  (cytoplasm)
   Genes: PRS5

39. prot_W0T462_exchange
   → prot_W0T462  (cytoplasm)
   Genes: YAT1

40. prot_W0T472_exchange
   → prot_W0T472  (cytoplasm)
   Genes: TSC13

41. prot_W0T484_exchange
   → prot_W0T484  (cytoplasm)
   Genes: RRT8

42. prot_W0T491_exchange
   → prot_W0T491  (cytoplasm)
   Genes: CTS1

43. prot_W0T492_exchange
   → prot_W0T492  (cytoplasm)
   Genes: MOS1

44. prot_W0T4A4_exchange
   → prot_W0T4A4  (cytoplasm)
   Genes: ECM38

45. prot_W0T4C3_exchange
   → prot_W0T4C3  (cytoplasm)
   Genes: URA4

46. prot_W0T4E2_exchange
   → prot_W0T4E2  (cytoplasm)
   Genes: ADY2

47. prot_W0T4E3_exchange
   → prot_W0T4E3  (cytoplasm)
   Genes: SNQ2

48. prot_W0T4E8_exchange
   → prot_W0T4E8  (cytoplasm)
   Genes: CHS2

49. prot_W0T4F1_exchange
   → prot_W0T4F1  (cytoplasm)
   Genes: SAM2

50. prot_W0T4F5_exchange
   → prot_W0T4F5  (cytoplasm)
   Genes: NDK1

51. prot_W0T4G1_exchange
   → prot_W0T4G1  (cytoplasm)
   Genes: MDL1

52. prot_W0T4H7_exchange
   → prot_W0T4H7  (cytoplasm)
   Genes: HEM4

53. prot_W0T4J0_exchange
   → prot_W0T4J0  (cytoplasm)
   Genes: LSC2

54. prot_W0T4J4_exchange
   → prot_W0T4J4  (cytoplasm)
   Genes: PFK1

55. prot_W0T4J5_exchange
   → prot_W0T4J5  (cytoplasm)
   Genes: TGL2

56. prot_W0T4J6_exchange
   → prot_W0T4J6  (cytoplasm)
   Genes: TSL1

57. prot_W0T4J7_exchange
   → prot_W0T4J7  (cytoplasm)
   Genes: BPT1

58. prot_W0T4K1_exchange
   → prot_W0T4K1  (cytoplasm)
   Genes: XYL1

59. prot_W0T4M1_exchange
   → prot_W0T4M1  (cytoplasm)
   Genes: ADY2

60. prot_W0T4N5_exchange
   → prot_W0T4N5  (cytoplasm)
   Genes: FEN1

61. prot_W0T4N6_exchange
   → prot_W0T4N6  (cytoplasm)
   Genes: OST1

62. prot_W0T4P7_exchange
   → prot_W0T4P7  (cytoplasm)
   Genes: CCC1

63. prot_W0T4R5_exchange
   → prot_W0T4R5  (cytoplasm)
   Genes: PGI1

64. prot_W0T4S5_exchange
   → prot_W0T4S5  (cytoplasm)
   Genes: HIS2

65. prot_W0T4T5_exchange
   → prot_W0T4T5  (cytoplasm)
   Genes: GPD1

66. prot_W0T4U6_exchange
   → prot_W0T4U6  (cytoplasm)
   Genes: ADE1

67. prot_W0T4W6_exchange
   → prot_W0T4W6  (cytoplasm)
   Genes: DAL3

68. prot_W0T4W9_exchange
   → prot_W0T4W9  (cytoplasm)
   Genes: ABZ2

69. prot_W0T4Y9_exchange
   → prot_W0T4Y9  (cytoplasm)
   Genes: KLMA_10234

70. prot_W0T4Z5_exchange
   → prot_W0T4Z5  (cytoplasm)
   Genes: ATM1

71. prot_W0T4Z7_exchange
   → prot_W0T4Z7  (cytoplasm)
   Genes: OLE1

72. prot_W0T500_exchange
   → prot_W0T500  (cytoplasm)
   Genes: SET5

73. prot_W0T503_exchange
   → prot_W0T503  (cytoplasm)
   Genes: COQ2

74. prot_W0T517_exchange
   → prot_W0T517  (cytoplasm)
   Genes: ARO8

75. prot_W0T518_exchange
   → prot_W0T518  (cytoplasm)
   Genes: ACH1

76. prot_W0T533_exchange
   → prot_W0T533  (cytoplasm)
   Genes: HGT1

77. prot_W0T534_exchange
   → prot_W0T534  (cytoplasm)
   Genes: KLMA_20057

78. prot_W0T536_exchange
   → prot_W0T536  (cytoplasm)
   Genes: SMP3

79. prot_W0T537_exchange
   → prot_W0T537  (cytoplasm)
   Genes: PPA2

80. prot_W0T541_exchange
   → prot_W0T541  (cytoplasm)
   Genes: HPT1

81. prot_W0T562_exchange
   → prot_W0T562  (cytoplasm)
   Genes: AGX1

82. prot_W0T570_exchange
   → prot_W0T570  (cytoplasm)
   Genes: COQ5

83. prot_W0T576_exchange
   → prot_W0T576  (cytoplasm)
   Genes: DGK1

84. prot_W0T5A6_exchange
   → prot_W0T5A6  (cytoplasm)
   Genes: CYB2

85. prot_W0T5B1_exchange
   → prot_W0T5B1  (cytoplasm)
   Genes: MST1

86. prot_W0T5C0_exchange
   → prot_W0T5C0  (cytoplasm)
   Genes: FPS1

87. prot_W0T5D1_exchange
   → prot_W0T5D1  (cytoplasm)
   Genes: PDA1

88. prot_W0T5D7_exchange
   → prot_W0T5D7  (cytoplasm)
   Genes: CHS3

89. prot_W0T5D8_exchange
   → prot_W0T5D8  (cytoplasm)
   Genes: CYS3

90. prot_W0T5E0_exchange
   → prot_W0T5E0  (cytoplasm)
   Genes: CDC21

91. prot_W0T5E4_exchange
   → prot_W0T5E4  (cytoplasm)
   Genes: folD

92. prot_W0T5F5_exchange
   → prot_W0T5F5  (cytoplasm)
   Genes: MET7

93. prot_W0T5F9_exchange
   → prot_W0T5F9  (cytoplasm)
   Genes: DED81

94. prot_W0T5G3_exchange
   → prot_W0T5G3  (cytoplasm)
   Genes: PGS1

95. prot_W0T5I6_exchange
   → prot_W0T5I6  (cytoplasm)
   Genes: ARO4

96. prot_W0T5J3_exchange
   → prot_W0T5J3  (cytoplasm)
   Genes: SEC61

97. prot_W0T5M1_exchange
   → prot_W0T5M1  (cytoplasm)
   Genes: CHO1

98. prot_W0T5M3_exchange
   → prot_W0T5M3  (cytoplasm)
   Genes: TRP4

99. prot_W0T5M8_exchange
   → prot_W0T5M8  (cytoplasm)
   Genes: SSA2

100. prot_W0T5N2_exchange
   → prot_W0T5N2  (cytoplasm)
   Genes: ROT2

101. prot_W0T5N8_exchange
   → prot_W0T5N8  (cytoplasm)
   Genes: BAT1

102. prot_W0T5N9_exchange
   → prot_W0T5N9  (cytoplasm)
   Genes: URA3

103. prot_W0T5P9_exchange
   → prot_W0T5P9  (cytoplasm)
   Genes: LDH1

104. prot_W0T5Q1_exchange
   → prot_W0T5Q1  (cytoplasm)
   Genes: SES1

105. prot_W0T5Q3_exchange
   → prot_W0T5Q3  (cytoplasm)
   Genes: NFS1

106. prot_W0T5T4_exchange
   → prot_W0T5T4  (cytoplasm)
   Genes: GLY1

107. prot_W0T5U7_exchange
   → prot_W0T5U7  (cytoplasm)
   Genes: SLM5

108. prot_W0T5W0_exchange
   → prot_W0T5W0  (cytoplasm)
   Genes: SEC66

109. prot_W0T5X5_exchange
   → prot_W0T5X5  (cytoplasm)
   Genes: DIA4

110. prot_W0T5Y2_exchange
   → prot_W0T5Y2  (cytoplasm)
   Genes: ADH4a

111. prot_W0T5Y3_exchange
   → prot_W0T5Y3  (cytoplasm)
   Genes: LCB2

112. prot_W0T616_exchange
   → prot_W0T616  (cytoplasm)
   Genes: IAH1

113. prot_W0T620_exchange
   → prot_W0T620  (cytoplasm)
   Genes: KLMA_20377

114. prot_W0T633_exchange
   → prot_W0T633  (cytoplasm)
   Genes: YPR1

115. prot_W0T640_exchange
   → prot_W0T640  (cytoplasm)
   Genes: DLD1

116. prot_W0T642_exchange
   → prot_W0T642  (cytoplasm)
   Genes: KLMA_20402

117. prot_W0T644_exchange
   → prot_W0T644  (cytoplasm)
   Genes: RIB4

118. prot_W0T656_exchange
   → prot_W0T656  (cytoplasm)
   Genes: VMA16

119. prot_W0T657_exchange
   → prot_W0T657  (cytoplasm)
   Genes: DNF3

120. prot_W0T673_exchange
   → prot_W0T673  (cytoplasm)
   Genes: CIT1

121. prot_W0T677_exchange
   → prot_W0T677  (cytoplasm)
   Genes: DNM1

122. prot_W0T679_exchange
   → prot_W0T679  (cytoplasm)
   Genes: CTM1

123. prot_W0T686_exchange
   → prot_W0T686  (cytoplasm)
   Genes: PAH1

124. prot_W0T6B9_exchange
   → prot_W0T6B9  (cytoplasm)
   Genes: GFA1

125. prot_W0T6C5_exchange
   → prot_W0T6C5  (cytoplasm)
   Genes: PBN1

126. prot_W0T6D1_exchange
   → prot_W0T6D1  (cytoplasm)
   Genes: ADK1

127. prot_W0T6D2_exchange
   → prot_W0T6D2  (cytoplasm)
   Genes: BUD16

128. prot_W0T6D8_exchange
   → prot_W0T6D8  (cytoplasm)
   Genes: GDH2

129. prot_W0T6H6_exchange
   → prot_W0T6H6  (cytoplasm)
   Genes: RMT2

130. prot_W0T6I8_exchange
   → prot_W0T6I8  (cytoplasm)
   Genes: DFR1

131. prot_W0T6J0_exchange
   → prot_W0T6J0  (cytoplasm)
   Genes: POT1

132. prot_W0T6K0_exchange
   → prot_W0T6K0  (cytoplasm)
   Genes: FZO1

133. prot_W0T6K8_exchange
   → prot_W0T6K8  (cytoplasm)
   Genes: ECM31

134. prot_W0T6L0_exchange
   → prot_W0T6L0  (cytoplasm)
   Genes: ATO3

135. prot_W0T6M2_exchange
   → prot_W0T6M2  (cytoplasm)
   Genes: TYR1

136. prot_W0T6N2_exchange
   → prot_W0T6N2  (cytoplasm)
   Genes: CTS2

137. prot_W0T6N9_exchange
   → prot_W0T6N9  (cytoplasm)
   Genes: KLMA_10137

138. prot_W0T6P2_exchange
   → prot_W0T6P2  (cytoplasm)
   Genes: FRE4

139. prot_W0T6Q1_exchange
   → prot_W0T6Q1  (cytoplasm)
   Genes: SDL1

140. prot_W0T6Q3_exchange
   → prot_W0T6Q3  (cytoplasm)
   Genes: TPS2

141. prot_W0T6Q9_exchange
   → prot_W0T6Q9  (cytoplasm)
   Genes: RBK1

142. prot_W0T6R3_exchange
   → prot_W0T6R3  (cytoplasm)
   Genes: HEM2

143. prot_W0T6R7_exchange
   → prot_W0T6R7  (cytoplasm)
   Genes: PMT1

144. prot_W0T6R8_exchange
   → prot_W0T6R8  (cytoplasm)
   Genes: KLMA_20043

145. prot_W0T6S2_exchange
   → prot_W0T6S2  (cytoplasm)
   Genes: CWH41

146. prot_W0T6S6_exchange
   → prot_W0T6S6  (cytoplasm)
   Genes: SHM2

147. prot_W0T6U1_exchange
   → prot_W0T6U1  (cytoplasm)
   Genes: GPI14

148. prot_W0T6V3_exchange
   → prot_W0T6V3  (cytoplasm)
   Genes: HAM1

149. prot_W0T6V7_exchange
   → prot_W0T6V7  (cytoplasm)
   Genes: SRP102

150. prot_W0T6W0_exchange
   → prot_W0T6W0  (cytoplasm)
   Genes: GPM2

151. prot_W0T6W1_exchange
   → prot_W0T6W1  (cytoplasm)
   Genes: GPM1

152. prot_W0T6W8_exchange
   → prot_W0T6W8  (cytoplasm)
   Genes: DAL1

153. prot_W0T6X1_exchange
   → prot_W0T6X1  (cytoplasm)
   Genes: ERG9

154. prot_W0T6Z0_exchange
   → prot_W0T6Z0  (cytoplasm)
   Genes: GUF1

155. prot_W0T704_exchange
   → prot_W0T704  (cytoplasm)
   Genes: DCD1

156. prot_W0T717_exchange
   → prot_W0T717  (cytoplasm)
   Genes: GSH2

157. prot_W0T718_exchange
   → prot_W0T718  (cytoplasm)
   Genes: AAT1

158. prot_W0T723_exchange
   → prot_W0T723  (cytoplasm)
   Genes: ADH4

159. prot_W0T747_exchange
   → prot_W0T747  (cytoplasm)
   Genes: ALG7

160. prot_W0T754_exchange
   → prot_W0T754  (cytoplasm)
   Genes: URH1

161. prot_W0T759_exchange
   → prot_W0T759  (cytoplasm)
   Genes: SPO1

162. prot_W0T760_exchange
   → prot_W0T760  (cytoplasm)
   Genes: PXA1

163. prot_W0T771_exchange
   → prot_W0T771  (cytoplasm)
   Genes: GUA1

164. prot_W0T776_exchange
   → prot_W0T776  (cytoplasm)
   Genes: DGA1

165. prot_W0T778_exchange
   → prot_W0T778  (cytoplasm)
   Genes: ARG2

166. prot_W0T793_exchange
   → prot_W0T793  (cytoplasm)
   Genes: LCB3

167. prot_W0T7A9_exchange
   → prot_W0T7A9  (cytoplasm)
   Genes: TRX3

168. prot_W0T7C4_exchange
   → prot_W0T7C4  (cytoplasm)
   Genes: CYR1

169. prot_W0T7D6_exchange
   → prot_W0T7D6  (cytoplasm)
   Genes: KLMA_20505

170. prot_W0T7D8_exchange
   → prot_W0T7D8  (cytoplasm)
   Genes: LAC12

171. prot_W0T7E0_exchange
   → prot_W0T7E0  (cytoplasm)
   Genes: GPT2

172. prot_W0T7E5_exchange
   → prot_W0T7E5  (cytoplasm)
   Genes: PDB1

173. prot_W0T7F0_exchange
   → prot_W0T7F0  (cytoplasm)
   Genes: TGL4

174. prot_W0T7F7_exchange
   → prot_W0T7F7  (cytoplasm)
   Genes: CYS4

175. prot_W0T7G3_exchange
   → prot_W0T7G3  (cytoplasm)
   Genes: OPI3

176. prot_W0T7I0_exchange
   → prot_W0T7I0  (cytoplasm)
   Genes: ERG3

177. prot_W0T7I7_exchange
   → prot_W0T7I7  (cytoplasm)
   Genes: ADK2

178. prot_W0T7J3_exchange
   → prot_W0T7J3  (cytoplasm)
   Genes: MET14

179. prot_W0T7J6_exchange
   → prot_W0T7J6  (cytoplasm)
   Genes: ADE13

180. prot_W0T7J7_exchange
   → prot_W0T7J7  (cytoplasm)
   Genes: GPI13

181. prot_W0T7K3_exchange
   → prot_W0T7K3  (cytoplasm)
   Genes: IDH2

182. prot_W0T7K6_exchange
   → prot_W0T7K6  (cytoplasm)
   Genes: ACO2b

183. prot_W0T7K8_exchange
   → prot_W0T7K8  (cytoplasm)
   Genes: KLMA_20580

184. prot_W0T7L9_exchange
   → prot_W0T7L9  (cytoplasm)
   Genes: SCT1

185. prot_W0T7M0_exchange
   → prot_W0T7M0  (cytoplasm)
   Genes: ILV2

186. prot_W0T7P9_exchange
   → prot_W0T7P9  (cytoplasm)
   Genes: KLMA_30357

187. prot_W0T7R3_exchange
   → prot_W0T7R3  (cytoplasm)
   Genes: LSB6

188. prot_W0T7R4_exchange
   → prot_W0T7R4  (cytoplasm)
   Genes: KLMA_20368

189. prot_W0T7U1_exchange
   → prot_W0T7U1  (cytoplasm)
   Genes: KLMA_20665

190. prot_W0T7U4_exchange
   → prot_W0T7U4  (cytoplasm)
   Genes: HGT1

191. prot_W0T7V3_exchange
   → prot_W0T7V3  (cytoplasm)
   Genes: ISW1

192. prot_W0T7V7_exchange
   → prot_W0T7V7  (cytoplasm)
   Genes: HIS7

193. prot_W0T7V9_exchange
   → prot_W0T7V9  (cytoplasm)
   Genes: DPP1

194. prot_W0T7W7_exchange
   → prot_W0T7W7  (cytoplasm)
   Genes: MCH1

195. prot_W0T7Y2_exchange
   → prot_W0T7Y2  (cytoplasm)
   Genes: MEU1

196. prot_W0T7Y5_exchange
   → prot_W0T7Y5  (cytoplasm)
   Genes: URA5

197. prot_W0T804_exchange
   → prot_W0T804  (cytoplasm)
   Genes: MCR1

198. prot_W0T805_exchange
   → prot_W0T805  (cytoplasm)
   Genes: MET1

199. prot_W0T809_exchange
   → prot_W0T809  (cytoplasm)
   Genes: FAB1

200. prot_W0T818_exchange
   → prot_W0T818  (cytoplasm)
   Genes: LEU2

201. prot_W0T827_exchange
   → prot_W0T827  (cytoplasm)
   Genes: FRS1

202. prot_W0T828_exchange
   → prot_W0T828  (cytoplasm)
   Genes: GLY1

203. prot_W0T846_exchange
   → prot_W0T846  (cytoplasm)
   Genes: CCA1

204. prot_W0T850_exchange
   → prot_W0T850  (cytoplasm)
   Genes: CHD1

205. prot_W0T870_exchange
   → prot_W0T870  (cytoplasm)
   Genes: STR3

206. prot_W0T883_exchange
   → prot_W0T883  (cytoplasm)
   Genes: LSC1

207. prot_W0T899_exchange
   → prot_W0T899  (cytoplasm)
   Genes: LYS4

208. prot_W0T8A1_exchange
   → prot_W0T8A1  (cytoplasm)
   Genes: MET17

209. prot_W0T8A2_exchange
   → prot_W0T8A2  (cytoplasm)
   Genes: KLMA_30365

210. prot_W0T8A7_exchange
   → prot_W0T8A7  (cytoplasm)
   Genes: TRR1

211. prot_W0T8A8_exchange
   → prot_W0T8A8  (cytoplasm)
   Genes: ADE2

212. prot_W0T8A9_exchange
   → prot_W0T8A9  (cytoplasm)
   Genes: GSY2

213. prot_W0T8B1_exchange
   → prot_W0T8B1  (cytoplasm)
   Genes: LAC12

214. prot_W0T8B6_exchange
   → prot_W0T8B6  (cytoplasm)
   Genes: SPE2

215. prot_W0T8B7_exchange
   → prot_W0T8B7  (cytoplasm)
   Genes: MSW1

216. prot_W0T8B8_exchange
   → prot_W0T8B8  (cytoplasm)
   Genes: COQ7

217. prot_W0T8C0_exchange
   → prot_W0T8C0  (cytoplasm)
   Genes: KLMA_30562

218. prot_W0T8D0_exchange
   → prot_W0T8D0  (cytoplasm)
   Genes: ARA1

219. prot_W0T8D4_exchange
   → prot_W0T8D4  (cytoplasm)
   Genes: SSC1

220. prot_W0T8D8_exchange
   → prot_W0T8D8  (cytoplasm)
   Genes: VMA3

221. prot_W0T8E6_exchange
   → prot_W0T8E6  (cytoplasm)
   Genes: PLT5

222. prot_W0T8E7_exchange
   → prot_W0T8E7  (cytoplasm)
   Genes: CYB2

223. prot_W0T8E9_exchange
   → prot_W0T8E9  (cytoplasm)
   Genes: TAD2

224. prot_W0T8F1_exchange
   → prot_W0T8F1  (cytoplasm)
   Genes: ACS1

225. prot_W0T8F2_exchange
   → prot_W0T8F2  (cytoplasm)
   Genes: QRI1

226. prot_W0T8F4_exchange
   → prot_W0T8F4  (cytoplasm)
   Genes: ARI1

227. prot_W0T8F6_exchange
   → prot_W0T8F6  (cytoplasm)
   Genes: STL1

228. prot_W0T8G3_exchange
   → prot_W0T8G3  (cytoplasm)
   Genes: AAH1

229. prot_W0T8G4_exchange
   → prot_W0T8G4  (cytoplasm)
   Genes: FTR1

230. prot_W0T8G6_exchange
   → prot_W0T8G6  (cytoplasm)
   Genes: SAC1

231. prot_W0T8G7_exchange
   → prot_W0T8G7  (cytoplasm)
   Genes: BTS1

232. prot_W0T8H6_exchange
   → prot_W0T8H6  (cytoplasm)
   Genes: SUR2

233. prot_W0T8H7_exchange
   → prot_W0T8H7  (cytoplasm)
   Genes: GPI2

234. prot_W0T8I7_exchange
   → prot_W0T8I7  (cytoplasm)
   Genes: MOT1

235. prot_W0T8J7_exchange
   → prot_W0T8J7  (cytoplasm)
   Genes: SET6

236. prot_W0T8K0_exchange
   → prot_W0T8K0  (cytoplasm)
   Genes: GLR1

237. prot_W0T8L0_exchange
   → prot_W0T8L0  (cytoplasm)
   Genes: MSY1

238. prot_W0T8M0_exchange
   → prot_W0T8M0  (cytoplasm)
   Genes: MSD1

239. prot_W0T8N1_exchange
   → prot_W0T8N1  (cytoplasm)
   Genes: SAH1

240. prot_W0T8N2_exchange
   → prot_W0T8N2  (cytoplasm)
   Genes: URA9

241. prot_W0T8P1_exchange
   → prot_W0T8P1  (cytoplasm)
   Genes: ADE57

242. prot_W0T8P2_exchange
   → prot_W0T8P2  (cytoplasm)
   Genes: URA1

243. prot_W0T8R1_exchange
   → prot_W0T8R1  (cytoplasm)
   Genes: GUT2

244. prot_W0T8R8_exchange
   → prot_W0T8R8  (cytoplasm)
   Genes: FMP41

245. prot_W0T8S0_exchange
   → prot_W0T8S0  (cytoplasm)
   Genes: KLMA_40003

246. prot_W0T8S2_exchange
   → prot_W0T8S2  (cytoplasm)
   Genes: ILV6

247. prot_W0T8S9_exchange
   → prot_W0T8S9  (cytoplasm)
   Genes: PHS1

248. prot_W0T8T2_exchange
   → prot_W0T8T2  (cytoplasm)
   Genes: GNA1

249. prot_W0T8T6_exchange
   → prot_W0T8T6  (cytoplasm)
   Genes: TRP5

250. prot_W0T8T8_exchange
   → prot_W0T8T8  (cytoplasm)
   Genes: ATG15

251. prot_W0T8T9_exchange
   → prot_W0T8T9  (cytoplasm)
   Genes: ARG3

252. prot_W0T8W6_exchange
   → prot_W0T8W6  (cytoplasm)
   Genes: COX11

253. prot_W0T8W7_exchange
   → prot_W0T8W7  (cytoplasm)
   Genes: HEM1

254. prot_W0T8X3_exchange
   → prot_W0T8X3  (cytoplasm)
   Genes: THR1

255. prot_W0T8X7_exchange
   → prot_W0T8X7  (cytoplasm)
   Genes: MGM1

256. prot_W0T8X9_exchange
   → prot_W0T8X9  (cytoplasm)
   Genes: PAN5

257. prot_W0T8Z5_exchange
   → prot_W0T8Z5  (cytoplasm)
   Genes: AAT2

258. prot_W0T8Z8_exchange
   → prot_W0T8Z8  (cytoplasm)
   Genes: PMT2

259. prot_W0T913_exchange
   → prot_W0T913  (cytoplasm)
   Genes: CHO2

260. prot_W0T919_exchange
   → prot_W0T919  (cytoplasm)
   Genes: GEM1

261. prot_W0T942_exchange
   → prot_W0T942  (cytoplasm)
   Genes: KLMA_30011

262. prot_W0T944_exchange
   → prot_W0T944  (cytoplasm)
   Genes: KLMA_40133

263. prot_W0T947_exchange
   → prot_W0T947  (cytoplasm)
   Genes: YPR1

264. prot_W0T962_exchange
   → prot_W0T962  (cytoplasm)
   Genes: HOC1

265. prot_W0T963_exchange
   → prot_W0T963  (cytoplasm)
   Genes: KLMA_40148

266. prot_W0T965_exchange
   → prot_W0T965  (cytoplasm)
   Genes: HEM12

267. prot_W0T966_exchange
   → prot_W0T966  (cytoplasm)
   Genes: ADE8

268. prot_W0T980_exchange
   → prot_W0T980  (cytoplasm)
   Genes: ERG27

269. prot_W0T997_exchange
   → prot_W0T997  (cytoplasm)
   Genes: HEM15

270. prot_W0T9A1_exchange
   → prot_W0T9A1  (cytoplasm)
   Genes: VPS1

271. prot_W0T9A7_exchange
   → prot_W0T9A7  (cytoplasm)
   Genes: DUG1

272. prot_W0T9B8_exchange
   → prot_W0T9B8  (cytoplasm)
   Genes: TAD1

273. prot_W0T9B9_exchange
   → prot_W0T9B9  (cytoplasm)
   Genes: UGA1

274. prot_W0T9D3_exchange
   → prot_W0T9D3  (cytoplasm)
   Genes: MVD1

275. prot_W0T9D6_exchange
   → prot_W0T9D6  (cytoplasm)
   Genes: FOL3

276. prot_W0T9E0_exchange
   → prot_W0T9E0  (cytoplasm)
   Genes: TDH2

277. prot_W0T9E2_exchange
   → prot_W0T9E2  (cytoplasm)
   Genes: GPH1

278. prot_W0T9E3_exchange
   → prot_W0T9E3  (cytoplasm)
   Genes: STT3

279. prot_W0T9F4_exchange
   → prot_W0T9F4  (cytoplasm)
   Genes: LYS9

280. prot_W0T9G0_exchange
   → prot_W0T9G0  (cytoplasm)
   Genes: cys2

281. prot_W0T9G1_exchange
   → prot_W0T9G1  (cytoplasm)
   Genes: ERG26

282. prot_W0T9G2_exchange
   → prot_W0T9G2  (cytoplasm)
   Genes: MET13

283. prot_W0T9G3_exchange
   → prot_W0T9G3  (cytoplasm)
   Genes: gabD

284. prot_W0T9G9_exchange
   → prot_W0T9G9  (cytoplasm)
   Genes: APE2

285. prot_W0T9I2_exchange
   → prot_W0T9I2  (cytoplasm)
   Genes: OLE1

286. prot_W0T9I5_exchange
   → prot_W0T9I5  (cytoplasm)
   Genes: TDH3

287. prot_W0T9K9_exchange
   → prot_W0T9K9  (cytoplasm)
   Genes: PNC1

288. prot_W0T9L0_exchange
   → prot_W0T9L0  (cytoplasm)
   Genes: ADE17

289. prot_W0T9L1_exchange
   → prot_W0T9L1  (cytoplasm)
   Genes: MSM1

290. prot_W0T9M1_exchange
   → prot_W0T9M1  (cytoplasm)
   Genes: TYS1

291. prot_W0T9M7_exchange
   → prot_W0T9M7  (cytoplasm)
   Genes: GAL7

292. prot_W0T9N5_exchange
   → prot_W0T9N5  (cytoplasm)
   Genes: COX10

293. prot_W0T9P8_exchange
   → prot_W0T9P8  (cytoplasm)
   Genes: ALG14

294. prot_W0T9R1_exchange
   → prot_W0T9R1  (cytoplasm)
   Genes: MSE1

295. prot_W0T9R9_exchange
   → prot_W0T9R9  (cytoplasm)
   Genes: HIS1

296. prot_W0T9S4_exchange
   → prot_W0T9S4  (cytoplasm)
   Genes: CBR1

297. prot_W0T9T0_exchange
   → prot_W0T9T0  (cytoplasm)
   Genes: ARO1

298. prot_W0T9T1_exchange
   → prot_W0T9T1  (cytoplasm)
   Genes: GDA1

299. prot_W0T9U4_exchange
   → prot_W0T9U4  (cytoplasm)
   Genes: LYS1

300. prot_W0T9U5_exchange
   → prot_W0T9U5  (cytoplasm)
   Genes: YCF1

301. prot_W0T9V3_exchange
   → prot_W0T9V3  (cytoplasm)
   Genes: FMS1

302. prot_W0T9W1_exchange
   → prot_W0T9W1  (cytoplasm)
   Genes: GLN4

303. prot_W0T9W3_exchange
   → prot_W0T9W3  (cytoplasm)
   Genes: FBA1

304. prot_W0T9X0_exchange
   → prot_W0T9X0  (cytoplasm)
   Genes: FMN1

305. prot_W0T9Z2_exchange
   → prot_W0T9Z2  (cytoplasm)
   Genes: ERG12

306. prot_W0T9Z7_exchange
   → prot_W0T9Z7  (cytoplasm)
   Genes: ERG7

307. prot_W0TA03_exchange
   → prot_W0TA03  (cytoplasm)
   Genes: SDH1

308. prot_W0TA07_exchange
   → prot_W0TA07  (cytoplasm)
   Genes: SPO14

309. prot_W0TA08_exchange
   → prot_W0TA08  (cytoplasm)
   Genes: ADP1

310. prot_W0TA32_exchange
   → prot_W0TA32  (cytoplasm)
   Genes: PDE2

311. prot_W0TA38_exchange
   → prot_W0TA38  (cytoplasm)
   Genes: COX8

312. prot_W0TA54_exchange
   → prot_W0TA54  (cytoplasm)
   Genes: PPX1

313. prot_W0TA74_exchange
   → prot_W0TA74  (cytoplasm)
   Genes: ALDH22A1

314. prot_W0TA77_exchange
   → prot_W0TA77  (cytoplasm)
   Genes: DPL1

315. prot_W0TA79_exchange
   → prot_W0TA79  (cytoplasm)
   Genes: CYP707A7

316. prot_W0TA80_exchange
   → prot_W0TA80  (cytoplasm)
   Genes: ISN1

317. prot_W0TA84_exchange
   → prot_W0TA84  (cytoplasm)
   Genes: VIP1

318. prot_W0TA94_exchange
   → prot_W0TA94  (cytoplasm)
   Genes: THI80

319. prot_W0TAB0_exchange
   → prot_W0TAB0  (cytoplasm)
   Genes: KLMA_30456

320. prot_W0TAB1_exchange
   → prot_W0TAB1  (cytoplasm)
   Genes: ATO2

321. prot_W0TAB3_exchange
   → prot_W0TAB3  (cytoplasm)
   Genes: KLMA_40301

322. prot_W0TAB5_exchange
   → prot_W0TAB5  (cytoplasm)
   Genes: SPT14

323. prot_W0TAD9_exchange
   → prot_W0TAD9  (cytoplasm)
   Genes: DLD1

324. prot_W0TAE4_exchange
   → prot_W0TAE4  (cytoplasm)
   Genes: DOT1

325. prot_W0TAF5_exchange
   → prot_W0TAF5  (cytoplasm)
   Genes: MDJ2

326. prot_W0TAG0_exchange
   → prot_W0TAG0  (cytoplasm)
   Genes: THR4

327. prot_W0TAG1_exchange
   → prot_W0TAG1  (cytoplasm)
   Genes: FTH1

328. prot_W0TAG2_exchange
   → prot_W0TAG2  (cytoplasm)
   Genes: LAC12

329. prot_W0TAI6_exchange
   → prot_W0TAI6  (cytoplasm)
   Genes: MDH2

330. prot_W0TAK3_exchange
   → prot_W0TAK3  (cytoplasm)
   Genes: ECT1

331. prot_W0TAL0_exchange
   → prot_W0TAL0  (cytoplasm)
   Genes: HEM3

332. prot_W0TAL6_exchange
   → prot_W0TAL6  (cytoplasm)
   Genes: miaA

333. prot_W0TAL8_exchange
   → prot_W0TAL8  (cytoplasm)
   Genes: GRP78

334. prot_W0TAM2_exchange
   → prot_W0TAM2  (cytoplasm)
   Genes: HIS3

335. prot_W0TAM6_exchange
   → prot_W0TAM6  (cytoplasm)
   Genes: ERG4

336. prot_W0TAN2_exchange
   → prot_W0TAN2  (cytoplasm)
   Genes: RNR1

337. prot_W0TAN7_exchange
   → prot_W0TAN7  (cytoplasm)
   Genes: GAD1

338. prot_W0TAQ9_exchange
   → prot_W0TAQ9  (cytoplasm)
   Genes: DPM1

339. prot_W0TAR1_exchange
   → prot_W0TAR1  (cytoplasm)
   Genes: TIM22

340. prot_W0TAR2_exchange
   → prot_W0TAR2  (cytoplasm)
   Genes: TSC10

341. prot_W0TAS3_exchange
   → prot_W0TAS3  (cytoplasm)
   Genes: PMT4

342. prot_W0TAS9_exchange
   → prot_W0TAS9  (cytoplasm)
   Genes: HOM6

343. prot_W0TAT2_exchange
   → prot_W0TAT2  (cytoplasm)
   Genes: PSD1

344. prot_W0TAT4_exchange
   → prot_W0TAT4  (cytoplasm)
   Genes: DET1

345. prot_W0TAU7_exchange
   → prot_W0TAU7  (cytoplasm)
   Genes: KLMA_40511

346. prot_W0TAV5_exchange
   → prot_W0TAV5  (cytoplasm)
   Genes: MYO2

347. prot_W0TAV6_exchange
   → prot_W0TAV6  (cytoplasm)
   Genes: ILV5

348. prot_W0TAW0_exchange
   → prot_W0TAW0  (cytoplasm)
   Genes: FAS1

349. prot_W0TAW2_exchange
   → prot_W0TAW2  (cytoplasm)
   Genes: DRS2

350. prot_W0TAW6_exchange
   → prot_W0TAW6  (cytoplasm)
   Genes: NIT3

351. prot_W0TAX9_exchange
   → prot_W0TAX9  (cytoplasm)
   Genes: MCT1

352. prot_W0TAY5_exchange
   → prot_W0TAY5  (cytoplasm)
   Genes: ALE1

353. prot_W0TAY6_exchange
   → prot_W0TAY6  (cytoplasm)
   Genes: SAR1

354. prot_W0TAZ1_exchange
   → prot_W0TAZ1  (cytoplasm)
   Genes: ERG6

355. prot_W0TAZ2_exchange
   → prot_W0TAZ2  (cytoplasm)
   Genes: NPT1

356. prot_W0TAZ8_exchange
   → prot_W0TAZ8  (cytoplasm)
   Genes: GUK1

357. prot_W0TB39_exchange
   → prot_W0TB39  (cytoplasm)
   Genes: PDR5

358. prot_W0TB47_exchange
   → prot_W0TB47  (cytoplasm)
   Genes: CAR2

359. prot_W0TB52_exchange
   → prot_W0TB52  (cytoplasm)
   Genes: ILV3